KBase model GCF_000018545.1: Streptomycin biosynthesis
Organism: Sinorhizobium fredii NGR234
7 reactions and 21 genes.
The model file names no subsystems; reactions are grouped by the subsystem or pathway that their identifiers have in BiGG, VMH, KEGG or MetaCyc, so a group may be only a fragment of its pathway.

- Glucose-1-phosphate + TTP <=> PPi + dTDPglucose in the cytosol. dTTP:alpha-D-glucose-1-phosphate thymidylyltransferase (EC 2.7.7.24), encoded by NGR_a03560.
- dTDPglucose => H2O + dTDP-4-oxo-6-deoxy-D-glucose in the cytosol. dTDPglucose 4,6-hydro-lyase (EC 4.2.1.46), encoded by NGR_a03580 and NGR_c24380.
- dTDP-4-oxo-6-deoxy-D-glucose <=> dTDP-4-oxo-L-rhamnose in the cytosol. dTDP-4-dehydro-6-deoxy-D-glucose 3,5-epimerase (EC 5.1.3.13), encoded by NGR_c24400 and NGR_a03520 and NGR_b13410 and NGR_b13560.
- NADP + dTDP-rhamnose <=> NADPH + H+ + dTDP-4-oxo-L-rhamnose in the cytosol. dTDP-6-deoxy-L-mannose:NADP+ 4-oxidoreductase (EC 1.1.1.133), encoded by NGR_a03570.
- H2O + Inositol 3-phosphate => Phosphate + L-Inositol in the cytosol. 1D-myo-Inositol 3-phosphate phosphohydrolase (EC 3.1.3.25), encoded by NGR_b02230 and NGR_c28230.
- NAD + L-Inositol <=> NADH + H+ + 2-Inosose in the cytosol. myo-Inositol:NAD+ 2-oxidoreductase (EC 1.1.1.18), encoded by NGR_b04540 and NGR_c26000 and NGR_b04350 and NGR_b19940 and NGR_b21650 and NGR_b19660 and NGR_c26010 and NGR_b04330 and NGR_b13030 and NGR_b04320.
- ATP + D-Glucose <=> ADP + H+ + D-glucose-6-phosphate in the cytosol. ATP:D-glucose 6-phosphotransferase (EC 2.7.1.1, 2.7.1.2), encoded by NGR_c34850.